Cardiolipin Biosynthesis CL(12:0/17:0/23:0/23:0) (SMP0190972)

Organism: Homo sapiens
Category: Metabolite Pathway / Metabolic

Summary:
Cardiolipin (CL) is an important component of the inner mitochondrial membrane where it constitutes about 20% of the total lipid composition. It is essential for the optimal function of numerous enzymes that are involved in mitochondrial energy metabolism (Wikipedia). Cardiolipin biosynthesis occurs mainly in the mitochondria, but there also exists an alternative synthesis route for CDP-diacylglycerol that takes place in the endoplasmic reticulum. This second route may supplement this pathway. All membrane-localized enzymes are coloured dark green in the image. First, dihydroxyacetone phosphate (or glycerone phosphate) from glycolysis is used by the cytosolic enzyme glycerol-3-phosphate dehydrogenase [NAD(+)] to synthesize sn-glycerol 3-phosphate. Second, the mitochondrial outer membrane enzyme glycerol-3-phosphate acyltransferase esterifies an acyl-group to the sn-1 position of sn-glycerol 3-phosphate to form 1-acyl-sn-glycerol 3-phosphate (lysophosphatidic acid or LPA). Third, the enzyme 1-acyl-sn-glycerol-3-phosphate acyltransferase converts LPA into phosphatidic acid (PA or 1,2-diacyl-sn-glycerol 3-phosphate) by esterifying an acyl-group to the sn-2 position of the glycerol backbone. PA is then transferred to the inner mitochondrial membrane to continue cardiolipin synthesis. Fourth, magnesium-dependent phosphatidate cytidylyltransferase catalyzes the conversion of PA into CDP-diacylglycerol. Fifth, CDP-diacylglycerol--glycerol-3-phosphate 3-phosphatidyltransferase synthesizes phosphatidylglycerophosphate (PGP). Sixth, phosphatidylglycerophosphatase and protein-tyrosine phosphatase dephosphorylates PGP to form phosphatidylglycerol (PG). Last, cardiolipin synthase catalyzes the synthesis of cardiolipin by transferring a phosphatidyl group from a second CDP-diacylglycerol to PG. It requires a divalent metal cation cofactor.

References:
PMID 16678169, PMID 21173190, PMID 22409430, PMID 18238778, PMID 16460752, PMID 24549054, PMID 7772607, PMID 14702039, PMID 17974005